# Cardiolipin Biosynthesis CL(12:0/i-14:0/i-17:0/19:0) (SMP0620734)

Organism: Rattus norvegicus
Category: Metabolite Pathway / Metabolic
Propagated by homology from SMP0193807

## Description
Cardiolipin (CL) is an important component of the inner mitochondrial membrane where it constitutes about 20% of the total lipid composition. It is essential for the optimal function of numerous enzymes that are involved in mitochondrial energy metabolism (Wikipedia). Cardiolipin biosynthesis occurs mainly in the mitochondria, but there also exists an alternative synthesis route for CDP-diacylglycerol that takes place in the endoplasmic reticulum. This second route may supplement this pathway. All membrane-localized enzymes are coloured dark green in the image. First, dihydroxyacetone phosphate (or glycerone phosphate) from glycolysis is used by the cytosolic enzyme glycerol-3-phosphate dehydrogenase [NAD(+)] to synthesize sn-glycerol 3-phosphate. Second, the mitochondrial outer membrane enzyme glycerol-3-phosphate acyltransferase esterifies an acyl-group to the sn-1 position of sn-glycerol 3-phosphate to form 1-acyl-sn-glycerol 3-phosphate (lysophosphatidic acid or LPA). Third, the enzyme 1-acyl-sn-glycerol-3-phosphate acyltransferase converts LPA into phosphatidic acid (PA or 1,2-diacyl-sn-glycerol 3-phosphate) by esterifying an acyl-group to the sn-2 position of the glycerol backbone. PA is then transferred to the inner mitochondrial membrane to continue cardiolipin synthesis. Fourth, magnesium-dependent phosphatidate cytidylyltransferase catalyzes the conversion of PA into CDP-diacylglycerol. Fifth, CDP-diacylglycerol--glycerol-3-phosphate 3-phosphatidyltransferase synthesizes phosphatidylglycerophosphate (PGP). Sixth, phosphatidylglycerophosphatase and protein-tyrosine phosphatase dephosphorylates PGP to form phosphatidylglycerol (PG). Last, cardiolipin synthase catalyzes the synthesis of cardiolipin by transferring a phosphatidyl group from a second CDP-diacylglycerol to PG. It requires a divalent metal cation cofactor.

## References
PMID 15057822, PMID 22673903, PMID 15489334, PMID 15632090